A KEGG organism pathway
Organism: Salmonella enterica subsp. enterica serovar Typhimurium LT2 (Prokaryotes > Bacteria > Enterobacteria > Salmonella)
The steps and any description are KEGG's general ones. This genome's genes are matched to them by orthology.

Genes:
- gapA (STM1290): type I glyceraldehyde-3-phosphate dehydrogenase [K00134; EC 1.2.1.12]
- ssaG (STM1406): secretion system apparatus [K03221]
- prgI (STM2873): EscF/YscF/HrpA family type III secretion system needle major subunit [K03221]
- prgJ (STM2872): type III secretion system protein PrgJ [K22487]

The pathway described above: Pathogenic Escherichia coli infection - Salmonella enterica subsp. enterica serovar Typhimurium LT2
KEGG pathway stm05130
Class: Human Diseases > Infectious disease: bacterial
